halo_keggmodel_20 (Halo-GEM): Pyrimidine metabolism
Organism: an organism that the file does not name
59 reactions and 41 genes.

1. ATP:2'-deoxy-5-hydroxymethylcytidine-5'-diphosphate phosphotransferase (R00139), EC 2.7.4.6
   ATP + 2'-Deoxy-5-hydroxymethylcytidine-5'-diphosphate -> ADP + 2'-Deoxy-5-hydroxymethylcytidine-5'-triphosphate  (system)
   Genes: g2611
   Note: Included by getKEGGModelFromOrganism (using HMMs)

2. ATP:UDP phosphotransferase (R00156), EC 2.7.4.6
   ATP + UDP <-> ADP + UTP  (system)
   Genes: g2611
   Note: Included by getKEGGModelFromOrganism (using HMMs)

3. UTP:ammonia ligase (ADP-forming) (R00571), EC 6.3.4.2
   ATP + Ammonia + UTP <-> ADP + Orthophosphate + CTP  (system)
   Genes: g2688
   Note: Included by getKEGGModelFromOrganism (using HMMs)

4. CTP diphosphohydrolase (diphosphate-forming); (R00515), EC 3.6.1.8, 3.6.1.9, 3.6.1.65
   H2O + CTP -> Diphosphate + CMP  (system)
   Genes: g0271
   Note: Included by getKEGGModelFromOrganism (using HMMs)

5. CTP aminohydrolase (R00568), EC 3.5.4.13
   H2O + CTP -> Ammonia + UTP  (system)
   Genes: g3654
   Note: Included by getKEGGModelFromOrganism (using HMMs)

6. UTP:L-glutamine amido-ligase (ADP-forming) (R00573), EC 6.3.4.2
   H2O + ATP + L-Glutamine + UTP <-> ADP + Orthophosphate + L-Glutamate + CTP  (system)
   Genes: g2688
   Note: Included by getKEGGModelFromOrganism (using HMMs)

7. HCO3-:L-glutamine amido-ligase (ADP-forming, carbamate-phosphorylating) (R00575), EC 6.3.5.5
   H2O + 2 ATP + L-Glutamine + HCO3- <-> 2 ADP + Orthophosphate + L-Glutamate + Carbamoyl phosphate  (system)
   Genes: g2283 or g2282
   Note: Included by getKEGGModelFromOrganism (using HMMs)

8. carbamoyl-phosphate:L-aspartate carbamoyltransferase (R01397), EC 2.1.3.2
   L-Aspartate + Carbamoyl phosphate <-> Orthophosphate + N-Carbamoyl-L-aspartate  (system)
   Genes: g1968 or g2283
   Note: Included by getKEGGModelFromOrganism (using HMMs)

9. (S)-dihydroorotate amidohydrolase (R01993), EC 3.5.2.3
   H2O + (S)-Dihydroorotate <-> N-Carbamoyl-L-aspartate  (system)
   Genes: g3917 or g2283
   Note: Included by getKEGGModelFromOrganism (using HMMs)

10. ATP:CDP phosphotransferase (R00570), EC 2.7.4.6
   ATP + CDP <-> ADP + CTP  (system)
   Genes: g2611
   Note: Included by getKEGGModelFromOrganism (using HMMs)

11. Uridine triphosphate pyrophosphohydrolase (R00662), EC 3.6.1.8, 3.6.1.9
   H2O + UTP <-> Diphosphate + UMP  (system)
   Genes: g0271
   Note: Included by getKEGGModelFromOrganism (using HMMs)

12. ATP:UMP phosphotransferase (R00158), EC 2.7.4.4, 2.7.4.14, 2.7.4.22
   ATP + UMP <-> ADP + UDP  (system)
   Genes: g0037 or g2301 or g2461
   Note: Included by getKEGGModelFromOrganism (using HMMs)

13. UDP-glucose glucophosphohydrolase (R00287), EC 3.6.1.8, 3.6.1.9, 3.6.1.45
   H2O + UDP-glucose <-> D-Glucose 1-phosphate + UMP  (system)
   Genes: g0271
   Note: Included by getKEGGModelFromOrganism (using HMMs)

14. uridine 5'-monophosphate phosphohydrolase (R00963), EC 3.1.3.5
   H2O + UMP -> Orthophosphate + Uridine  (system)
   Genes: g2184 or g1000 or g0621
   Note: Included by getKEGGModelFromOrganism (using HMMs)

15. uridine:phosphate alpha-D-ribosyltransferase (R01876), EC 2.4.2.2, 2.4.2.3
   Orthophosphate + Uridine <-> Uracil + alpha-D-Ribose 1-phosphate  (system)
   Genes: g2890
   Note: Included by getKEGGModelFromOrganism (using HMMs)

16. UMP:diphosphate phospho-alpha-D-ribosyltransferase (R00966), EC 2.4.2.9
   Diphosphate + UMP <-> Uracil + 5-Phospho-alpha-D-ribose 1-diphosphate  (system)
   Genes: g3671
   Note: Included by getKEGGModelFromOrganism (using HMMs)

17. Cytosine aminohydrolase (R00974), EC 3.5.4.1
   H2O + Cytosine <-> Ammonia + Uracil  (system)
   Genes: g1441
   Note: Included by getKEGGModelFromOrganism (using HMMs)

18. 5,6-dihydrouracil:NAD+ oxidoreductase (R00977), EC 1.3.1.1
   NAD+ + 5,6-Dihydrouracil <-> NADH + H+ + Uracil  (system)
   Genes: g1437 or g1436
   Note: Included by getKEGGModelFromOrganism (using HMMs)

19. deoxyuridine:orthophosphate 2-deoxy-D-ribosyltransferase; (R02484), EC 2.4.2.1, 2.4.2.2, 2.4.2.3, 2.4.2.4
   Orthophosphate + Deoxyuridine <-> Uracil + 2-Deoxy-D-ribose 1-phosphate  (system)
   Genes: g2890 or g2888
   Note: Included by getKEGGModelFromOrganism (using HMMs)

20. thymidine:phosphate deoxy-alpha-D-ribosyltransferase (R01570), EC 2.4.2.2, 2.4.2.4
   Orthophosphate + Thymidine <-> Thymine + 2-Deoxy-D-ribose 1-phosphate  (system)
   Genes: g2890
   Note: Included by getKEGGModelFromOrganism (using HMMs)

21. (R)-5,6-dihydrothymine:NAD+ oxidoreductase (R11026), EC 1.3.1.1
   NAD+ + (R)-5,6-Dihydrothymine <-> NADH + H+ + Thymine  (system)
   Genes: g1437 or g1436
   Note: Included by getKEGGModelFromOrganism (using HMMs)

22. Orotidine-5'-phosphate:diphosphate phospho-alpha-D-ribosyl-transferase (R01870), EC 2.4.2.10
   Diphosphate + Orotidine 5'-phosphate <-> 5-Phospho-alpha-D-ribose 1-diphosphate + Orotate  (system)
   Genes: g1872
   Note: Included by getKEGGModelFromOrganism (using HMMs)

23. (S)-dihydroorotate:quinone oxidoreductase (R01868), EC 1.3.5.2
   (S)-Dihydroorotate + Quinone <-> Orotate + Hydroquinone (C15603)  (system)
   Genes: g3093
   Note: Included by getKEGGModelFromOrganism (using HMMs)

24. cytidine:orthophosphate alpha-D-ribosyltransferase (R02296), EC 2.4.2.2
   Orthophosphate + Cytidine <-> Cytosine + alpha-D-Ribose 1-phosphate  (system)
   Genes: g2890
   Note: Included by getKEGGModelFromOrganism (using HMMs)

25. Cytidine aminohydrolase (R01878), EC 3.5.4.5
   H2O + Cytidine <-> Ammonia + Uridine  (system)
   Genes: g2887
   Note: Included by getKEGGModelFromOrganism (using HMMs)

26. orotidine-5'-phosphate carboxy-lyase (UMP-forming) (R00965), EC 4.1.1.23
   Orotidine 5'-phosphate <-> CO2 + UMP  (system)
   Genes: g3234
   Note: Included by getKEGGModelFromOrganism (using HMMs)

27. cytidine-5'-monophosphate phosphoribohydrolase (R00510), EC 3.2.2.10
   H2O + CMP -> D-Ribose 5-phosphate + Cytosine  (system)
   Genes: g2332 or g3935
   Note: Included by getKEGGModelFromOrganism (using HMMs)

28. cytidine-5'-monophosphate phosphohydrolase (R00511), EC 3.1.3.5, 3.1.3.91
   H2O + CMP -> Orthophosphate + Cytidine  (system)
   Genes: g2184 or g1000 or g0621
   Note: Included by getKEGGModelFromOrganism (using HMMs)

29. ATP:CMP phosphotransferase (R00512), EC 2.7.4.14, 2.7.4.25
   ATP + CMP <-> ADP + CDP  (system)
   Genes: g0037 or g2301
   Note: Included by getKEGGModelFromOrganism (using HMMs)

30. 2'-Deoxycytidine diphosphate:oxidized-thioredoxin 2'-oxidoreductase (R02024), EC 1.17.4.1
   H2O + Thioredoxin disulfide + dCDP <-> CDP + Thioredoxin  (system)
   Genes: g2066 or g0304 or g0303
   Note: Included by getKEGGModelFromOrganism (using HMMs)

31. 2'-Deoxyuridine 5'-diphosphate:oxidized-thioredoxin 2'-oxidoreductase (R02018), EC 1.17.4.1
   UDP + Thioredoxin -> H2O + Thioredoxin disulfide + dUDP  (system)
   Genes: g2066 or g0304 or g0303
   Note: Included by getKEGGModelFromOrganism (using HMMs)

32. ATP:dUMP phosphotransferase (R02098), EC 2.7.4.4, 2.7.4.9
   ATP + dUMP <-> ADP + dUDP  (system)
   Genes: g0316
   Note: Included by getKEGGModelFromOrganism (using HMMs)

33. ATP:dUDP phosphotransferase (R02331), EC 2.7.4.6
   ATP + dUDP <-> ADP + dUTP  (system)
   Genes: g2611
   Note: Included by getKEGGModelFromOrganism (using HMMs)

34. dUTP nucleotidohydrolase (R02100), EC 3.6.1.23, 3.6.1.-
   H2O + dUTP <-> Diphosphate + dUMP  (system)
   Genes: g2441 or g1918
   Note: Included by getKEGGModelFromOrganism (using HMMs)

35. 5,10-Methylenetetrahydrofolate:dUMP C-methyltransferase (R02101), EC 2.1.1.45
   5,10-Methylenetetrahydrofolate + dUMP <-> dTMP + Dihydrofolate  (system)
   Genes: g0598
   Note: Included by getKEGGModelFromOrganism (using HMMs)

36. thymidylate 5'-phosphohydrolase (R01569), EC 3.1.3.5, 3.1.3.35, 3.1.3.89
   H2O + dTMP <-> Orthophosphate + Thymidine  (system)
   Genes: g2184 or g1000 or g0621
   Note: Included by getKEGGModelFromOrganism (using HMMs)

37. ATP:dTMP phosphotransferase (R02094), EC 2.7.4.9, 2.7.4.12
   ATP + dTMP <-> ADP + dTDP  (system)
   Genes: g0316
   Note: Included by getKEGGModelFromOrganism (using HMMs)

38. ATP:dTDP phosphotransferase (R02093), EC 2.7.4.6
   ATP + dTDP <-> ADP + dTTP  (system)
   Genes: g2611
   Note: Included by getKEGGModelFromOrganism (using HMMs)

39. dTTP diphosphohydrolase (R11323), EC 3.6.1.9
   H2O + dTTP -> Diphosphate + dTMP  (system)
   Genes: g0271
   Note: Included by getKEGGModelFromOrganism (using HMMs)

40. 2'-deoxyuridine 5'-monophosphate phosphohydrolase (R02102), EC 3.1.3.5, 3.1.3.89
   H2O + dUMP -> Orthophosphate + Deoxyuridine  (system)
   Genes: g2184 or g1000 or g0621
   Note: Included by getKEGGModelFromOrganism (using HMMs)

41. dCTP aminohydrolase (R02325), EC 3.5.4.13
   H2O + dCTP <-> Ammonia + dUTP  (system)
   Genes: g3654
   Note: Included by getKEGGModelFromOrganism (using HMMs)

42. 5-Methylcytosine aminohydrolase (R01411), EC 3.5.4.1
   H2O + 5-Methylcytosine -> Ammonia + Thymine  (system)
   Genes: g1441
   Note: Included by getKEGGModelFromOrganism (using HMMs)

43. 2'-deoxycytidine 5'-monophosphate phosphohydrolase (R01664), EC 3.1.3.5, 3.1.3.89
   H2O + dCMP -> Orthophosphate + Deoxycytidine  (system)
   Genes: g2184 or g1000 or g0621
   Note: Included by getKEGGModelFromOrganism (using HMMs)

44. deoxycytidine aminohydrolase (R02485), EC 3.5.4.5
   H2O + Deoxycytidine -> Ammonia + Deoxyuridine  (system)
   Genes: g2887
   Note: Included by getKEGGModelFromOrganism (using HMMs)

45. ATP:dCMP phosphotransferase (R01665), EC 2.7.4.14, 2.7.4.25
   ATP + dCMP <-> ADP + dCDP  (system)
   Genes: g0037 or g2301
   Note: Included by getKEGGModelFromOrganism (using HMMs)

46. ATP:dCDP phosphotransferase (R02326), EC 2.7.4.6
   ATP + dCDP <-> ADP + dCTP  (system)
   Genes: g2611
   Note: Included by getKEGGModelFromOrganism (using HMMs)

47. 5,6-Dihydrouracil amidohydrolase (R02269), EC 3.5.2.2
   H2O + 5,6-Dihydrouracil <-> 3-Ureidopropionate  (system)
   Genes: g1435
   Note: Included by getKEGGModelFromOrganism (using HMMs)

48. 3-ureidopropanoate amidohydrolase (R00905), EC 3.5.1.6
   H2O + 3-Ureidopropionate <-> CO2 + Ammonia + beta-Alanine  (system)
   Genes: g1434 or g1458 or g1479
   Note: Included by getKEGGModelFromOrganism (using HMMs)

49. (R)-5,6-dihydrothymine amidohydrolase (R03055), EC 3.5.2.2
   H2O + (R)-5,6-Dihydrothymine <-> (R)-3-Ureidoisobutyrate  (system)
   Genes: g1435
   Note: Included by getKEGGModelFromOrganism (using HMMs)

50. (R)-3-ureidoisobutyrate amidohydrolase (R04666), EC 3.5.1.6
   H2O + (R)-3-Ureidoisobutyrate <-> CO2 + Ammonia + (R)-3-Amino-2-methylpropanoate  (system)
   Genes: g1434 or g1458 or g1479
   Note: Included by getKEGGModelFromOrganism (using HMMs)

51. 2',3'-Cyclic UMP 3'-nucleotidohydrolase (R03538), EC 3.1.4.16
   H2O + 2',3'-Cyclic UMP -> 3'-UMP  (system)
   Genes: g2184
   Note: Included by getKEGGModelFromOrganism (using HMMs)

52. Uridine 3'-monophosphate phosphohydrolase (R01877), EC 3.1.3.6
   H2O + 3'-UMP -> Orthophosphate + Uridine  (system)
   Genes: g2184
   Note: Included by getKEGGModelFromOrganism (using HMMs)

53. 2',3'-Cyclic CMP 3'-nucleotidohydrolase (R03929), EC 3.1.4.16
   H2O + 2',3'-Cyclic CMP -> 3'-CMP  (system)
   Genes: g2184
   Note: Included by getKEGGModelFromOrganism (using HMMs)

54. Cytidine 3'-phosphate phosphohydrolase (R02370), EC 3.1.3.6
   H2O + 3'-CMP -> Orthophosphate + Cytidine  (system)
   Genes: g2184
   Note: Included by getKEGGModelFromOrganism (using HMMs)

55. 3-hydroxypropionate:NADP+ oxidoreductase (R09289), EC 1.1.1.298, 1.1.1.-
   NADP+ + 3-Hydroxypropanoate <-> NADPH + H+ + 3-Oxopropanoate  (system)
   Genes: g2857
   Note: Included by getKEGGModelFromOrganism (using HMMs)

56. (Z)-3-ureidoacrylate-peracid amidohydrolase (R09947), EC 3.5.1.110
   H2O + (Z)-3-Ureidoacrylate peracid <-> Carbamate + (Z)-3-Peroxyaminoacrylate  (system)
   Genes: g0203 or g3505
   Note: Included by getKEGGModelFromOrganism (using HMMs)

57. R09982
   (Z)-3-Peroxyaminoacrylate <-> Aminoacrylate  (system)
   Genes: g2835
   Note: Included by getKEGGModelFromOrganism (using HMMs)

58. R09981
   NADH + H+ + (Z)-3-Ureidoacrylate peracid -> H2O + NAD+ + Ureidoacrylate  (system)
   Note: Included by getKEGGModelFromOrganism (using HMMs). Spontaneous reaction

59. Ureidoacrylate amidohydrolase (R09980), EC 3.5.1.110
   H2O + Ureidoacrylate -> Carbamate + Aminoacrylate  (system)
   Genes: g0203 or g3505
   Note: Included by getKEGGModelFromOrganism (using HMMs)